# alpha-Linolenic acid metabolism - Pseudoalteromonas sp. LC2018020214
KEGG pathway pslc00592
Organism: Pseudoalteromonas sp. LC2018020214 (Prokaryotes > Bacteria > other Gammaproteobacteria > Pseudoalteromonas)
The steps and any description are KEGG's general ones. This genome's genes are matched to them by orthology.
Class: Metabolism > Lipid metabolism

## Reactions
3-Oxo-OPC8-CoA => OPC6-CoA. OPC6-CoA + Acetyl-CoA <=> CoA + 3-Oxo-OPC8-CoA (R07891, EC 2.3.1.16). Catalysed by acetyl-CoA acyltransferase: fadA (JG479_00050), fadI (JG479_11295).
3-Oxo-OPC6-CoA => OPC4-CoA. OPC4-CoA + Acetyl-CoA <=> CoA + 3-Oxo-OPC6-CoA (R07895, EC 2.3.1.16). Catalysed by acetyl-CoA acyltransferase: fadA, fadI.
3-Oxo-OPC4-CoA => (+)-7-Isojasmonic acid CoA. (+)-7-Isojasmonic acid CoA + Acetyl-CoA <=> CoA + 3-Oxo-OPC4-CoA (R07899, EC 2.3.1.16). Catalysed by acetyl-CoA acyltransferase: fadA, fadI.
Phosphatidylcholine => (9Z,12Z,15Z)-Octadecatrienoic acid. Phosphatidylcholine + H2O <=> 1-Acyl-sn-glycero-3-phosphocholine + (9Z,12Z,15Z)-Octadecatrienoic acid (R07859, EC 3.1.1.4). Catalysed by phospholipase A1/A2: JG479_00840.
Phosphatidylcholine => (9Z,12Z,15Z)-Octadecatrienoic acid. Phosphatidylcholine + H2O <=> 2-Acyl-sn-glycero-3-phosphocholine + (9Z,12Z,15Z)-Octadecatrienoic acid (R07860, EC 3.1.1.32). Catalysed by phospholipase A1/A2: JG479_00840.
